Glycine, serine and threonine metabolism in an organism or community that the file does not name
Subsystem of iCZ843_M_2 (abzuniga22/gem3), a genome-scale metabolic model of an organism or community that the file does not name. It holds 13 reactions and 14 genes.
The model file names no subsystems; reactions are grouped by the subsystem or pathway that their identifiers have in BiGG, VMH, KEGG or MetaCyc, so a group may be only a fragment of its pathway.

reaction | equation | compartment | EC | gene rule | PMID
Glycolate dehydrogenase | 2 Oxidized ferredoxin + Glycolate => 2 Reduced ferredoxin + Glyoxylate + 2 H+ | mitochondrion | - | augustus_masked_Scaffold_47-abinit-gene-0.6 and maker_Scaffold_364-augustus-gene-0.28 | -
serine--glyoxylate aminotransferase | Glyoxylate + L-Serine <=> Glycine + Hydroxypyruvate | mitochondrion | 2.6.1.45 | maker_Scaffold_482-snap-gene-0.65 | -
glycine dehydrogenase (decarboxylating) | Glycine + Lipoylprotein => S-Aminomethyldihydrolipoylprotein + CO2 | mitochondrion | 1.4.4.2 | maker_Scaffold_509-augustus-gene-0.133 and maker_Scaffold_859-augustus-gene-0.57 | -
glycine---tRNA ligase, mitochondria | ATP + Glycine + tRNA(Gly) => AMP + Glycyl-tRNA(Gly) + H+ + Diphosphate | mitochondrion | 6.1.1.14 | genemark_Scaffold_1359-abinit-gene-0.9 | -
Acetyl-CoA:glycine C-acetyltransferase | Acetyl-CoA + Glycine <=> L-2-Amino-3-oxobutanoic acid + CoA + H+ | glyoxysome | 2.3.1.29, 2.3.1.37 | maker_Scaffold_649-snap-gene-0.62 | -
L-2-amino-3-oxobutanoate decarboxylation (spontaneous) | L-2-Amino-3-oxobutanoic acid + H+ => Aminoacetone + CO2 | glyoxysome | 1.1.1.381 | - | -
amine oxidase, glyoxysomal | Aminoacetone + H+ + H2O + O2 => Hydrogen peroxide + Methylglyoxal + Ammonium | glyoxysome | 1.4.3.21, 1.4.3.4, 1.4.3.6 | (maker_Scaffold_732-augustus-gene-0.46) or (maker_Scaffold_228-augustus-gene-0.53) | -
ATP:(R)-glycerate 3-phosphotransferase | ATP + (R)-Glycerate => 3-Phospho-D-glycerate + ADP + H+ | chloroplast | 2.7.1.31 | augustus_masked_Scaffold_755-abinit-gene-0.7 | -
phosphoglycerate dehydrogenase | 3-Phospho-D-glycerate + NAD+ => 3-Phosphohydroxypyruvate + H+ + NADH | chloroplast | 1.1.1.95 | maker_Scaffold_469-augustus-gene-0.44 | -
phosphoserine aminotransferase | 3-Phosphohydroxypyruvate + L-Glutamate => 2-Oxoglutarate + O-Phospho-L-serine | chloroplast | 2.6.1.52 | maker_Scaffold_482-snap-gene-0.65 | -
phosphoserine phosphatase | H2O + O-Phospho-L-serine => Phosphate + L-Serine | chloroplast | 3.1.3.3 | maker_Scaffold_196-augustus-gene-0.109 | -
threonine ammonia-lyase (serine) | L-Serine <=> Ammonium + Pyruvate | chloroplast | 4.3.1.15, 4.3.1.17, 4.3.1.19 | maker_Scaffold_439-snap-gene-0.203 | -
Phosphoglycolate phosphatase, chloroplast | 2-Phosphoglycolate + H2O => Glycolate + Phosphate | chloroplast | 3.1.3.18 | maker_Scaffold_64-snap-gene-0.303 | -